Pathway: Benzoate degradation - Dokdonia sp. Dokd-P16
KEGG pathway dod00362
Organism: Dokdonia sp. Dokd-P16 (Prokaryotes > Bacteria > Bacteroidota > Dokdonia)
Projected from a reference pathway through KEGG orthologs, so not all of it need apply to this organism.
Class: Metabolism > Xenobiotics biodegradation and metabolism

[Reactions]
2-Hydroxymuconate semialdehyde => 2-Hydroxymuconate. 2-Hydroxymuconate semialdehyde + NAD+ + H2O <=> 2-Hydroxymuconate + NADH + H+ (R02762, EC 1.2.1.85). Catalysed by aminomuconate-semialdehyde/2-hydroxymuconate-6-semialdehyde dehydrogenase: DCS32_02250.
3-Oxoadipyl-CoA => Succinyl-CoA + Acetyl-CoA. Succinyl-CoA + Acetyl-CoA <=> CoA + 3-Oxoadipyl-CoA (R00829, EC 2.3.1.16). Catalysed by acetyl-CoA acyltransferase: DCS32_13210.
3-Hydroxypimeloyl-CoA => 3-Oxopimeloyl-CoA. 3-Hydroxypimeloyl-CoA + NAD+ <=> 3-Oxopimeloyl-CoA + NADH + H+ (R05305, EC 1.1.1.35). Catalysed by 3-hydroxyacyl-CoA dehydrogenase: DCS32_13215.
3-Oxopimeloyl-CoA => Glutaryl-CoA. 3-Oxopimeloyl-CoA + CoA <=> Glutaryl-CoA + Acetyl-CoA (R05586, EC 2.3.1.16). Catalysed by acetyl-CoA acyltransferase: DCS32_13210.
Glutaryl-CoA => Crotonoyl-CoA. Glutaryl-CoA + Electron-transferring flavoprotein <=> Crotonoyl-CoA + Reduced electron-transferring flavoprotein + CO2 (R02488, EC 1.3.8.6). Catalysed by glutaryl-CoA dehydrogenase: DCS32_07780.
(S)-3-Hydroxybutanoyl-CoA => Acetoacetyl-CoA. (S)-3-Hydroxybutanoyl-CoA + NADP+ <=> Acetoacetyl-CoA + NADPH + H+ (R01976, EC 1.1.1.157). Catalysed by 3-hydroxybutyryl-CoA dehydrogenase: DCS32_10035.
Acetoacetyl-CoA => Acetyl-CoA. 2 Acetyl-CoA <=> CoA + Acetoacetyl-CoA (R00238, EC 2.3.1.16, 2.3.1.9). Catalysed by acetyl-CoA C-acetyltransferase: DCS32_13600; acetyl-CoA acyltransferase: DCS32_13210.
